One subsystem of EMBL GEMs Clostridium pasteurianum GL11, a genome-scale metabolic model of Clostridium pasteurianum GL11: 14 reactions and 17 genes.
The model file names no subsystems; reactions are grouped by the subsystem or pathway that their identifiers have in BiGG, VMH, KEGG or MetaCyc, so a group may be only a fragment of its pathway.

1. 2-aceto-2-hydroxybutanoate synthase, EC 2.2.1.6
   2-Oxobutanoate + H+ + Pyruvate → (S)-2-Aceto-2-hydroxybutanoate + CO2  (cytosol)
   Genes: (WP_066021312.1 and WP_066021701.1) or (WP_066021316.1 and WP_066021317.1) or (WP_066021701.1 and WP_066021706.1)

2. Ketol-acid reductoisomerase (2-Acetolactate), EC 1.1.1.86
   (S)-2-Aceto-2-hydroxybutanoate + H+ + NADPH ⇌ (R)-2,3-Dihydroxy-3-methylpentanoate + NADP+  (cytosol)
   Genes: WP_066021182.1

3. Dihydroxy-acid dehydratase (2,3-dihydroxy-3-methylpentanoate), EC 4.2.1.9
   (R)-2,3-Dihydroxy-3-methylpentanoate → (S)-3-Methyl-2-oxopentanoate + H2O  (cytosol)
   Genes: WP_066020918.1 or WP_066021705.1

4. Isoleucine transaminase, EC 2.6.1.42
   2-Oxoglutarate + L-Isoleucine ⇌ (S)-3-Methyl-2-oxopentanoate + L-Glutamate  (cytosol)
   Genes: WP_066019885.1 or WP_066020177.1 or WP_066022664.1

5. Leucine transaminase, EC 2.6.1.67
   2-Oxoglutarate + L-Leucine ⇌ 4-Methyl-2-oxopentanoate + L-Glutamate  (cytosol)
   Genes: WP_066019885.1 or WP_066020177.1 or WP_066022664.1

6. Valine transaminase, EC 2.6.1.6
   2-Oxoglutarate + L-Valine ⇌ 3-Methyl-2-oxobutanoate + L-Glutamate  (cytosol)
   Genes: WP_066019885.1 or WP_066020177.1 or WP_066022664.1

7. 2-isopropylmalate synthase, EC 2.3.3.13
   3-Methyl-2-oxobutanoate + Acetyl-CoA + H2O → 3-Carboxy-3-hydroxy-4-methylpentanoate + CoA + H+  (cytosol)
   Genes: WP_066020979.1 or WP_066020992.1 or WP_081312655.1

8. 2-isopropylmalate hydratase, EC 4.2.1.33
   2-Isopropylmaleate + H2O ⇌ 3-Carboxy-3-hydroxy-4-methylpentanoate  (cytosol)
   Genes: WP_066021703.1 and WP_066023227.1

9. Acetolactate synthase, EC 2.2.1.6
   H+ + 2 Pyruvate → (S)-2-Acetolactate + CO2  (cytosol)
   Genes: WP_066021706.1 or (WP_066021312.1 and WP_066021701.1) or (WP_066021316.1 and WP_066021317.1) or (WP_066021701.1 and WP_066021706.1)

10. Ketol-acid reductoisomerase (2,3-dihydroxy-3-methylbutanoate), EC 1.1.1.86
   (R)-2,3-Dihydroxy-3-methylbutanoate + NADP+ ⇌ (S)-2-Acetolactate + H+ + NADPH  (cytosol)
   Genes: WP_066021182.1

11. Dihydroxy-acid dehydratase (2,3-dihydroxy-3-methylbutanoate), EC 4.2.1.9
   (R)-2,3-Dihydroxy-3-methylbutanoate → 3-Methyl-2-oxobutanoate + H2O  (cytosol)
   Genes: WP_066020918.1 or WP_066021705.1

12. 3-isopropylmalate dehydrogenase, EC 1.1.1.85
   3-Carboxy-2-hydroxy-4-methylpentanoate + NAD+ → 3-Carboxy-4-methyl-2-oxopentanoate + H+ + NADH  (cytosol)
   Genes: WP_066021704.1

13. 2-Oxo-4-methyl-3-carboxypentanoate decarboxylation, EC 1.1.1.85
   3-Carboxy-4-methyl-2-oxopentanoate + H+ → 4-Methyl-2-oxopentanoate + CO2  (cytosol)
   Genes: none (spontaneous)

14. 3-isopropylmalate dehydratase, EC 4.2.1.33
   3-Carboxy-2-hydroxy-4-methylpentanoate ⇌ 2-Isopropylmaleate + H2O  (cytosol)
   Genes: WP_066021703.1 and WP_066023227.1

Subsystem: Valine, leucine, and isoleucine metabolism